mixed acid fermentation in an organism or community that the file does not name
Subsystem of bin_126 (David-Lee86/min-com-choc), a genome-scale metabolic model of an organism or community that the file does not name. It holds 16 reactions and 21 genes.

- ATP + acetate <-> ADP + acetyl phosphate in the cytosol. ATP:acetate phosphotransferase, encoded by bin_126_contig4_33853_35055_-.
- (S)-malate <-> fumarate + H2O in the cytosol. (S)-Malate hydro-lyase, encoded by (bin_126_contig8_96142_97314_-) or (bin_126_contig8_97317_97814_-) or (bin_126_contig4_15968_17497_-).
- a menaquinol + fumarate <-> a menaquinone + succinate in the cytosol. FRD, encoded by (bin_126_contig2_160484_161266_+) or (bin_126_contig2_158847_159602_+) or (bin_126_contig2_159599_160447_+).
- (R)-lactate + NAD+ <-> pyruvate + NADH + H+ in the cytosol. (R)-Lactate:NAD+ oxidoreductase, no gene assigned.
- pyruvate + CoA -> formate + acetyl-CoA in the cytosol. Acetyl-CoA:formate C-acetyltransferase, no gene assigned.
- phosphate + acetyl-CoA -> acetyl phosphate + CoA in the cytosol. Acetyl-CoA:orthophosphate acetyltransferase, encoded by (bin_126_contig4_35085_35360_-) or (bin_126_contig4_35345_36100_-).
- acetaldehyde + CoA + NAD+ <-> acetyl-CoA + NADH + H+ in the cytosol. acetaldehyde:NAD+ oxidoreductase (CoA-acetylating), no gene assigned.
- acetyl-CoA + H2O + oxaloacetate -> citrate + CoA + H+ in the cytosol. Citrate oxaloacetate-lyase ((pro-3S)-CH2COO- -> acetyl-CoA), encoded by (bin_126_contig2_1176709_1177662_-) or (bin_126_contig2_1176296_1176712_-).
- citrate <-> cis-aconitate + H2O in the cytosol. citrate hydro-lyase, no gene assigned.
- cis-aconitate + H2O <-> D-threo-isocitrate in the cytosol. cis-aconitate hydratase, no gene assigned.
- D-threo-isocitrate + NADP+ <-> 2-oxoglutarate + CO2 + NADPH in the cytosol. IDH (ambiguous), encoded by bin_126_contig2_735418_736368_-.
- H+ + formate -> CO2 + H2 in the cytosol. Formate-hydrogen lyase, no gene assigned.
- (S)-malate + NAD+ <-> oxaloacetate + NADH + H+ in the cytosol. (S)-malate:NAD+ oxidoreductase, no gene assigned.
- ethanol + NAD+ <-> acetaldehyde + NADH + H+ in the cytosol. Ethanol:NAD+ oxidoreductase, encoded by (bin_126_contig2_152878_153111_-) or (bin_126_contig2_945821_946804_-) or (bin_126_contig2_152573_152854_-) or (bin_126_contig2_1384950_1385090_-) or (bin_126_contig2_1385153_1385860_-) or (bin_126_contig2_152086_152433_-).
- phosphoenolpyruvate + hydrogencarbonate -> phosphate + oxaloacetate in the cytosol. PEP carboxylase, encoded by bin_126_contig1_421022_423157_-.
- H+ + phosphoenolpyruvate + ADP -> pyruvate + ATP in the cytosol. ATP:pyruvate O2-phosphotransferase, encoded by (bin_126_contig2_725403_726692_+) or (bin_126_contig2_726719_726862_+).